One subsystem of iANEO_SB607 (Midnighter/FROG), a genome-scale metabolic model of an organism or community that the file does not name: 10 reactions and 10 genes.
The model file names no subsystems; reactions are grouped by the subsystem or pathway that their identifiers have in BiGG, VMH, KEGG or MetaCyc, so a group may be only a fragment of its pathway.

- ATP + PRPP => PPi + Phosphoribosyl-ATP in the cytosol. 1-(5-phospho-D-ribosyl)-ATP:diphosphate phospho-alpha-D-ribosyl-transferase (EC 2.4.2.17), encoded by CLNEO_07080 or CLNEO_20390.
- H2O + Phosphoribosyl-ATP => PPi + H+ + Phosphoribosyl-AMP in the cytosol. Phosphoribosyl-ATP pyrophosphohydrolase (EC 3.6.1.31), encoded by CLNEO_07150.
- H2O + Phosphoribosyl-AMP <=> phosphoribosylformiminoaicar-phosphate in the cytosol. 1-(5-phospho-D-ribosyl)-AMP 1,6-hydrolase (EC 3.5.4.19), encoded by CLNEO_07130 and CLNEO_07150.
- phosphoribosylformiminoaicar-phosphate <=> phosphoribulosylformimino-AICAR-phosphate in the cytosol. N-(5'-Phospho-D-ribosylformimino)-5-amino-1- (5''-phospho-D-ribosyl)-4-imidazolecarboxamide ketol-isomerase (EC 5.3.1.16), encoded by CLNEO_07130.
- L-Glutamine + phosphoribulosylformimino-AICAR-phosphate => L-Glutamate + H+ + D-erythro-imidazol-glycerol-phosphate + AICAR in the cytosol. Imidazole-glycerol-3-phosphate synthase (EC 2.4.2.-, 4.3.2.10, 4.1.3.-), encoded by CLNEO_07140 and CLNEO_07120.
- 2-Oxoglutarate + L-histidinol-phosphate <=> L-Glutamate + imidazole acetol-phosphate in the cytosol. 5-Amino-2-oxopentanoate:2-oxoglutarate aminotransferase (EC 2.6.1.9), encoded by CLNEO_07100.
- D-erythro-imidazol-glycerol-phosphate => H2O + imidazole acetol-phosphate in the cytosol. D-erythro-1-(Imidazol-4-yl)glycerol 3-phosphate hydro-lyase (EC 4.2.1.19), encoded by (CLNEO_07090 and CLNEO_07100) or (CLNEO_07110 and CLNEO_07120) or CLNEO_07160.
- H2O + L-histidinol-phosphate => Phosphate + L-Histidinol in the cytosol. L-Histidinol-phosphate phosphohydrolase (EC 3.1.3.15), encoded by CLNEO_07160.
- NAD + L-Histidinol <=> NADH + H+ + L-Histidinal in the cytosol. L-Histidinol:NAD+ oxidoreductase (EC 1.1.1.23), encoded by CLNEO_07090.
- H2O + NAD + L-Histidinal => NADH + 2 H+ + L-Histidine in the cytosol. L-Histidinal:NAD+ oxidoreductase (EC 1.1.1.23), encoded by CLNEO_07090.

Subsystem: Histidine metabolism